Carbon fixation in photosynthetic organisms - Staphylococcus aureus subsp. aureus USA300_FPR3757 (CA-MRSA)
KEGG pathway saa00710
Organism: Staphylococcus aureus subsp. aureus USA300_FPR3757 (CA-MRSA) (Prokaryotes > Bacteria > Bacilli > Staphylococcus)
The steps and any description are KEGG's general ones. This genome's genes are matched to them by orthology.
Class: Metabolism > Energy metabolism

Reductive pentose phosphate cycle (Calvin cycle) (module M00165, partly present):
1) CO2 + D-Ribulose 1,5-bisphosphate => 3-Phospho-D-glycerate. Reaction R00024. No gene is listed for this step.
2) 3-Phospho-D-glycerate => 3-Phospho-D-glyceroyl phosphate. ATP + 3-Phospho-D-glycerate <=> ADP + 3-Phospho-D-glyceroyl phosphate (R01512, EC 2.7.2.3). Catalysed by phosphoglycerate kinase: pgk (SAUSA300_0757).
3) 3-Phospho-D-glyceroyl phosphate => D-Glyceraldehyde 3-phosphate. D-Glyceraldehyde 3-phosphate + Orthophosphate + NAD+ <=> 3-Phospho-D-glyceroyl phosphate + NADH + H+ (R01061, EC 1.2.1.12, 1.2.1.59). Catalysed by glyceraldehyde 3-phosphate dehydrogenase (phosphorylating): gap (SAUSA300_0756); glyceraldehyde-3-phosphate dehydrogenase (NAD(P)+) (phosphorylating): gap (SAUSA300_1633). Alternatively: D-Glyceraldehyde 3-phosphate + Orthophosphate + NADP+ <=> 3-Phospho-D-glyceroyl phosphate + NADPH + H+ (R01063, EC 1.2.1.59). Catalysed by glyceraldehyde-3-phosphate dehydrogenase (NAD(P)+) (phosphorylating): gap.
4) D-Glyceraldehyde 3-phosphate <=> Glycerone phosphate (R01015, EC 5.3.1.1). Catalysed by triosephosphate isomerase (TIM): tpiA (SAUSA300_0758).
5) D-Glyceraldehyde 3-phosphate + Glycerone phosphate => D-Fructose 1,6-bisphosphate. D-Fructose 1,6-bisphosphate <=> Glycerone phosphate + D-Glyceraldehyde 3-phosphate (R01068, EC 4.1.2.13). Catalysed by fructose-bisphosphate aldolase, class I: SAUSA300_2540; fructose-bisphosphate aldolase, class II: fba (SAUSA300_2079).
6) D-Fructose 1,6-bisphosphate => D-Fructose 6-phosphate. D-Fructose 1,6-bisphosphate + H2O <=> D-Fructose 6-phosphate + Orthophosphate (R00762, EC 3.1.3.11). Catalysed by fructose-1,6-bisphosphatase III: SAUSA300_2455.
7) D-Fructose 6-phosphate + D-Glyceraldehyde 3-phosphate <=> D-Erythrose 4-phosphate + D-Xylulose 5-phosphate (R01067, EC 2.2.1.1). Catalysed by transketolase: tkt (SAUSA300_1239).
8) D-Erythrose 4-phosphate + Glycerone phosphate => Sedoheptulose 1,7-bisphosphate. Sedoheptulose 1,7-bisphosphate <=> Glycerone phosphate + D-Erythrose 4-phosphate (R01829, EC 4.1.2.13). Catalysed by fructose-bisphosphate aldolase, class I: SAUSA300_2540; fructose-bisphosphate aldolase, class II: fba.
9) From the product of step 7: D-Erythrose 4-phosphate + D-Fructose 6-phosphate => Sedoheptulose 7-phosphate + D-Glyceraldehyde 3-phosphate. Sedoheptulose 7-phosphate + D-Glyceraldehyde 3-phosphate <=> D-Erythrose 4-phosphate + D-Fructose 6-phosphate (R08575, EC 2.2.1.2). Catalysed by transaldolase: SAUSA300_1725.
10) From the product of step 8: Sedoheptulose 1,7-bisphosphate => Sedoheptulose 7-phosphate. Reaction R01845. No gene is listed for this step.
11) Sedoheptulose 7-phosphate + D-Glyceraldehyde 3-phosphate <=> D-Ribose 5-phosphate + D-Xylulose 5-phosphate (R01641, EC 2.2.1.1). Catalysed by transketolase: tkt.
12) D-Ribose 5-phosphate <=> D-Ribulose 5-phosphate (R01056, EC 5.3.1.6). Catalysed by ribose 5-phosphate isomerase A: rpiA (SAUSA300_2283).
13) From the product of step 11: D-Xylulose 5-phosphate => D-Ribulose 5-phosphate. D-Ribulose 5-phosphate <=> D-Xylulose 5-phosphate (R01529, EC 5.1.3.1). Catalysed by ribulose-phosphate 3-epimerase: rpe (SAUSA300_1115).
14) D-Ribulose 5-phosphate => D-Ribulose 1,5-bisphosphate. Reaction R01523. No gene is listed for this step.

Further reactions:
Oxaloacetate => Phosphoenolpyruvate. ATP + Oxaloacetate <=> ADP + Phosphoenolpyruvate + CO2 (R00341, EC 4.1.1.49). Catalysed by phosphoenolpyruvate carboxykinase (ATP): pckA (SAUSA300_1731).
